Synthesis and degradation of ketone bodies in Phenylobacterium zucineum HLK1
Subsystem of KBase model GCF_000017265.1, a genome-scale metabolic model of Phenylobacterium zucineum HLK1. It holds 4 reactions and 5 genes.
The model file names no subsystems; reactions are grouped by the subsystem or pathway that their identifiers have in BiGG, VMH, KEGG or MetaCyc, so a group may be only a fragment of its pathway.

1. (R)-3-Hydroxybutanoate:NAD+ oxidoreductase (rxn00992_c0), EC 1.1.1.30
   NAD + (R)-3-Hydroxybutanoate <=> NADH + H+ + Acetoacetate  (cytosol)
   Genes: PHZ_RS03035
   KEGG R01361

2. succinyl-CoA:acetoacetate CoA-transferase (rxn00290_c0), EC 2.8.3.5
   Succinyl-CoA + Acetoacetate <=> Succinate + Acetoacetyl-CoA  (cytosol)
   Genes: PHZ_RS01760 or PHZ_RS01755
   KEGG R00410

3. acetyl-CoA:acetoacetyl-CoA C-acetyltransferase (thioester-hydrolysing, carboxymethyl-forming) (rxn01454_c0), EC 2.3.3.10, 4.1.3.5
   H2O + Acetyl-CoA + Acetoacetyl-CoA => CoA + H+ + HMG-CoA  (cytosol)
   Genes: PHZ_RS13980
   KEGG R01978

4. (S)-3-hydroxy-3-methylglutaryl-CoA acetoacetate-lyase (acetyl-CoA-forming) (rxn00991_c0), EC 4.1.3.4
   HMG-CoA <=> Acetyl-CoA + Acetoacetate  (cytosol)
   Genes: PHZ_RS02300
   KEGG R01360

Genes: PHZ_RS13980, PHZ_RS01760, PHZ_RS01755, PHZ_RS03035, PHZ_RS02300